# Cardiolipin Biosynthesis CL(18:0/20:5(5Z,8Z,11Z,14Z,17Z)/22:5(7Z,10Z,13Z,16Z,19Z)/14:0) (SMP0213287)

Organism: Homo sapiens
Category: Metabolite Pathway / Metabolic

## Description
Cardiolipin (CL) is an important component of the inner mitochondrial membrane where it constitutes about 20% of the total lipid composition. It is essential for the optimal function of numerous enzymes that are involved in mitochondrial energy metabolism (Wikipedia). Cardiolipin biosynthesis occurs mainly in the mitochondria, but there also exists an alternative synthesis route for CDP-diacylglycerol that takes place in the endoplasmic reticulum. This second route may supplement this pathway. All membrane-localized enzymes are coloured dark green in the image. First, dihydroxyacetone phosphate (or glycerone phosphate) from glycolysis is used by the cytosolic enzyme glycerol-3-phosphate dehydrogenase [NAD(+)] to synthesize sn-glycerol 3-phosphate. Second, the mitochondrial outer membrane enzyme glycerol-3-phosphate acyltransferase esterifies an acyl-group to the sn-1 position of sn-glycerol 3-phosphate to form 1-acyl-sn-glycerol 3-phosphate (lysophosphatidic acid or LPA). Third, the enzyme 1-acyl-sn-glycerol-3-phosphate acyltransferase converts LPA into phosphatidic acid (PA or 1,2-diacyl-sn-glycerol 3-phosphate) by esterifying an acyl-group to the sn-2 position of the glycerol backbone. PA is then transferred to the inner mitochondrial membrane to continue cardiolipin synthesis. Fourth, magnesium-dependent phosphatidate cytidylyltransferase catalyzes the conversion of PA into CDP-diacylglycerol. Fifth, CDP-diacylglycerol--glycerol-3-phosphate 3-phosphatidyltransferase synthesizes phosphatidylglycerophosphate (PGP). Sixth, phosphatidylglycerophosphatase and protein-tyrosine phosphatase dephosphorylates PGP to form phosphatidylglycerol (PG). Last, cardiolipin synthase catalyzes the synthesis of cardiolipin by transferring a phosphatidyl group from a second CDP-diacylglycerol to PG. It requires a divalent metal cation cofactor.

## Proteins
Glycerol-3-phosphate dehydrogenase [NAD(+)], cytoplasmic (GPD1, P21695); 1-Acyl-sn-glycerol-3-phosphate acyltransferase epsilon (AGPAT5, Q9NUQ2); Phosphatidate cytidylyltransferase 2 (CDS2, O95674); CDP-diacylglycerol--glycerol-3-phosphate 3-phosphatidyltransferase, mitochondrial (PGS1, Q32NB8); Phosphatidylglycerophosphatase and protein-tyrosine phosphatase 1 (PTPMT1, Q8WUK0); Cardiolipin synthase (CRLS1, Q9UJA2); Glycerol-3-phosphate acyltransferase

## Genes in the diagram
GPAM

## Metabolites
CDP-DG(18:0/20:5(5Z,8Z,11Z,14Z,17Z)); Coenzyme A; Cytidine monophosphate; Cytidine triphosphate; Dihydroxyacetone phosphate; Eicosapentaenoyl-CoA; Glycerol 3-phosphate; Heptadecanoyl-CoA; Hydrogen Ion; LysoPA(18:0/0:0); NAD; NADH; PA(18:0/20:5(5Z,8Z,11Z,14Z,17Z)); PG(16:0/16:0); PGP(18:0/20:5(5Z,8Z,11Z,14Z,17Z)); Phosphate; Pyrophosphate; Water

## Reactions among these elements
1. Dihydroxyacetone phosphate + NADH => Glycerol 3-phosphate + NAD; enzyme: Glycerol-3-phosphate dehydrogenase [NAD(+)], cytoplasmic (GPD1)
2. CDP-DG(18:0/20:5(5Z,8Z,11Z,14Z,17Z)) + Glycerol 3-phosphate => PGP(18:0/20:5(5Z,8Z,11Z,14Z,17Z)) + Cytidine monophosphate; enzyme: CDP-diacylglycerol--glycerol-3-phosphate 3-phosphatidyltransferase, mitochondrial
3. LysoPA(18:0/0:0) + Eicosapentaenoyl-CoA => Coenzyme A + PA(18:0/20:5(5Z,8Z,11Z,14Z,17Z)); enzyme: 1-Acyl-sn-glycerol-3-phosphate acyltransferase epsilon

## References
PMID 16678169, PMID 21173190, PMID 22409430, PMID 18238778, PMID 16460752, PMID 24549054, PMID 7772607, PMID 14702039, PMID 17974005